One subsystem of BC (cumbof/muODE), a genome-scale metabolic model of an organism or community that the file does not name: 23 reactions and 2 genes.

reaction | equation | compartment | EC | gene rule | PMID
Ethanol:NAD+ oxidoreductase | NAD + Ethanol <-> H+ + NADH + Acetaldehyde | cytosol | 1.1.1.1 | CP022412_2_1127 | -
Acetaldehyde:NAD+ oxidoreductase | H2O + NAD + Acetaldehyde -> 2 H+ + NADH + Acetate | cytosol | 1.2.1.3 | - | -
3-aminopropanal:NAD+ oxidoreductase | 2 H+ + NADH + beta-Alanine <-> H2O + NAD + 3-Aminopropanal | cytosol | 1.2.1.3 | - | -
Glycerol:NAD+ oxidoreductase | NAD + Glycerol <-> H+ + NADH + D-Glyceraldehyde | cytosol | 1.1.1.21 | CP022412_2_1127 or CP022412_2_304 | -
Retinol:NAD+ oxidoreductase | NAD + Retinol <-> H+ + NADH + Retinal | cytosol | 1.1.1.1 | CP022412_2_1127 | -
(R)-Mevalonate:NAD+ oxidoreductase | NADH + Mevaldate -> NAD + Mevalonic acid | cytosol | 1.1.1.1 | CP022412_2_1127 | -
Propane-1,3-diol:NAD+ 1-oxidoreductase | H+ + NADH + Propanal <-> NAD + Optal | cytosol | 1.1.1.1 | CP022412_2_1127 | -
Phenylethylalcohol:NAD+ oxidoreductase | NAD + 2-phenylethanol <-> H+ + NADH + alpha-Tolualdehyde | cytosol | 1.1.1.1 | CP022412_2_1127 | -
3,4-Dihydroxyphenylacetaldehyde:NAD+ oxidoreductase | H2O + NAD + Protocatechuatealdehyde <-> 2 H+ + NADH + Homoprotocatechuate | cytosol | 1.2.1.3 | - | -
4-Hydroxyphenylethanol:NAD+ oxidoreductase | NAD + Tyrosol <-> H+ + NADH + 4-Hydroxyphenylacetaldehyde | cytosol | 1.1.1.1 | CP022412_2_1127 | -
rxn03282 | NAD + 5beta-Cholestane-3alpha,7alpha,26-triol <-> H+ + NADH + 3alpha,7alpha-Dihydroxy-5beta-cholestan-26-al | cytosol | 1.1.1.1 | CP022412_2_1127 | -
3,4-Dihydroxyphenylethyleneglycol:NAD+ oxidoreductase | NAD + 3,4-Dihydroxyphenylethyleneglycol <-> H+ + NADH + 3,4-Dihydroxymandelaldehyde | cytosol | 1.1.1.1 | CP022412_2_1127 | -
3,4-Dihydroxymandelaldehyde:NAD+ oxidoreductase | H2O + NAD + 3,4-Dihydroxymandelaldehyde <-> 2 H+ + NADH + Dihydroxymandelic acid | cytosol | 1.2.1.3 | - | -
3-Methoxy-4-hydroxyphenylglycolaldehyde:NAD+ oxidoreductase | H2O + NAD + 3-Methoxy-4-hydroxyphenylglycolaldehyde <-> 2 H+ + NADH + Vanillylmandelic acid | cytosol | 1.2.1.3 | - | -
3-Methylbutanol:NAD(P) oxidoreductase | NAD + Isoamyl alcohol <-> H+ + NADH + 3-Methylbutanal | cytosol | 1.1.1.1 | CP022412_2_1127 | -
1-hydroxymethylnaphthalene:NAD+ oxidoreductase | NAD + 1-Naphthalenemethanol <-> H+ + NADH + 1-Naphthaldehyde | cytosol | 1.1.1.1 | CP022412_2_1127 | -
(2-naphthyl)methanol:NAD+ oxidoreductase | NAD + (2-Naphthyl)methanol <-> H+ + NADH + 2-Naphthaldehyde | cytosol | 1.1.1.1 | CP022412_2_1127 | -
Trichloroethanol:NAD+ oxidoreductase | H+ + NADH + Chloral hydrate -> H2O + NAD + Trichloroethanol | cytosol | 1.1.1.1 | CP022412_2_1127 | -
alcophosphamide:NAD+ oxidoreductase | H+ + NADH + Aldophosphamide <-> NAD + Alcophosphamide | cytosol | 1.1.1.1 | CP022412_2_1127 | -
2-phenyl-1,3-propanediol monocarbamate:NAD+ oxidoreductase | NAD + 2-Phenyl-1,3-propanediol monocarbamate <-> H+ + NADH + 3-Carbamoyl-2-phenylpropionaldehyde | cytosol | 1.1.1.1 | CP022412_2_1127 | -
4-hydroxy-5-phenyltetrahydro-1,3-oxazin-2-one:NAD+ oxidoreductase | NAD + 4-Hydroxy-5-phenyltetrahydro-1,3-oxazin-2-one <-> H+ + NADH + 5-Phenyl-1,3-oxazinane-2,4-dione | cytosol | 1.1.1.1 | CP022412_2_1127 | -
trans-3-Chloro-2-propene-1-ol:NAD+ oxidoreductase | NAD + trans-3-Chloro-2-propene-1-ol <-> H+ + NADH + 3-Chloroallyl aldehyde | cytosol | 1.1.1.1 | CP022412_2_1127 | -
cis-3-Chloro-2-propene-1-ol:NAD+ oxidoreductase | NAD + cis-3-Chloro-2-propene-1-ol <-> H+ + NADH + cis-3-Chloroallyl aldehyde | cytosol | 1.1.1.1 | CP022412_2_1127 | -

Genes: CP022412_2_1127, CP022412_2_304

Subsystem: L-tryptophan degradation V (side chain pathway)